One subsystem of EMBL GEMs Collinsella tanakaei YIT 12063, a genome-scale metabolic model of Collinsella tanakaei YIT 12063: 14 reactions and 4 genes.
The model file names no subsystems; reactions are grouped by the subsystem or pathway that their identifiers have in BiGG, VMH, KEGG or MetaCyc, so a group may be only a fragment of its pathway.

1. D-alanine-D-alanine dipeptidase, EC 3.4.13.22
   D-Alanyl-D-alanine + H2O → 2 D-Alanine  (cytosol)
   Genes: HMPREF9452_RS04415

2. Murein D,D-endopeptidase (murein4px4px4p) (periplasm)
   H2O + Three disacharide linked murein units (tetrapeptide crosslinked tetrapeptide (A2pm->D-ala) & tetrapeptide corsslinked tetrapeptide (A2pm->D-ala)) (middle of chain) → Three disacharide linked murein units (tetrapeptide crosslinked tetrapeptide (A2pm->D-ala), one uncrosslinked tetrapaptide) (middle of chain)  (periplasm)

3. Murein lytic transglycosylase (murein4px4p4p) (periplasm)
   Three disacharide linked murein units (tetrapeptide crosslinked tetrapeptide (A2pm->D-ala), one uncrosslinked tetrapaptide) (middle of chain) → N-Acetyl-D-glucosamine(anhydrous)N-Acetylmuramyl-tetrapeptide + Two disacharide linked murein units, tetrapeptide corsslinked tetrapeptide (A2pm->D-ala) (middle of chain)  (periplasm)
   Genes: HMPREF9452_RS07825

4. N-Acetyl-D-glucosamine(anhydrous)N-Acetylmuramyl-tetrapeptide amidase (periplasm)
   N-Acetyl-D-glucosamine(anhydrous)N-Acetylmuramyl-tetrapeptide + H2O → L-alanine-D-glutamate-meso-2,6-diaminoheptanedioate-D-alanine + N-Acetyl-D-glucosamine(anhydrous)N-Acetylmuramic acid  (periplasm)
   Genes: WP_040362456.1

5. N-Acetyl-D-glucosamine(anhydrous)N-Acetylmuramyl-tetrapeptide L,D-carboxypeptidase (periplasmic)
   N-Acetyl-D-glucosamine(anhydrous)N-Acetylmuramyl-tetrapeptide + H2O → D-Alanine + N-Acetyl-D-glucosamine(anhydrous)N-Acetylmuramyl-tripeptide  (periplasm)

6. N-Acetyl-D-glucosamine(anhydrous)N-Acetylmuramyl-tripeptide amidase (periplasm)
   N-Acetyl-D-glucosamine(anhydrous)N-Acetylmuramyl-tripeptide + H2O → L-alanine-D-glutamate-meso-2,6-diaminoheptanedioate + N-Acetyl-D-glucosamine(anhydrous)N-Acetylmuramic acid  (periplasm)
   Genes: WP_040362456.1

7. Tripeptide (LalaDgluMdap) transport via ABC system (periplasm)
   ATP [cytosol] + H2O [cytosol] + L-alanine-D-glutamate-meso-2,6-diaminoheptanedioate [periplasm] → L-alanine-D-glutamate-meso-2,6-diaminoheptanedioate [cytosol] + ADP [cytosol] + H+ [cytosol] + Phosphate [cytosol]

8. L-alanyl-gamma-D-glutamyl-meso-diaminopimelate hydrolase
   L-alanine-D-glutamate-meso-2,6-diaminoheptanedioate + H2O → Meso-2,6-Diaminoheptanedioate + L-alanine-D-glutamate  (cytosol)

9. L-alanyl-gamma-glutamate epimerase, EC 5.1.1.20
   L-alanine-D-glutamate ⇌ L-alanine-L-glutamate  (cytosol)

10. L-alanyl-gamma-L-glutamate peptidase, EC 3.4.13.18
   L-alanine-L-glutamate + H2O → L-Alanine + L-Glutamate  (cytosol)
   Genes: HMPREF9452_RS06740

11. Murein D,D-endopeptidase (murein4px4p) (periplasm)
   H2O + Two disacharide linked murein units, tetrapeptide corsslinked tetrapeptide (A2pm->D-ala) (middle of chain) → Two linked disacharide tetrapeptide murein units (uncrosslinked, middle of chain)  (periplasm)

12. Murein lytic transglycosylase (murein4p4p) (periplasm)
   Two linked disacharide tetrapeptide murein units (uncrosslinked, middle of chain) → 2 N-Acetyl-D-glucosamine(anhydrous)N-Acetylmuramyl-tetrapeptide  (periplasm)
   Genes: HMPREF9452_RS07825

13. Murein L,D-endopeptidase (murein5px3p) (periplasm)
   H2O + Two disacharide linked murein units, pentapeptide corsslinked tripeptide (A2pm->A2pm) (middle of chain) → Two linked disacharide pentapeptide and tripeptide murein units (uncrosslinked, middle of chain)  (periplasm)

14. Murein lytic transglycosylase (murein4p3p) (periplasm)
   Two linked disacharide tetrapeptide and tripeptide murein units (uncrosslinked, middle of chain) → N-Acetyl-D-glucosamine(anhydrous)N-Acetylmuramyl-tripeptide + N-Acetyl-D-glucosamine(anhydrous)N-Acetylmuramyl-tetrapeptide  (periplasm)
   Genes: HMPREF9452_RS07825

Subsystem: Murein Recycling